One subsystem of GCA_002925905.1 (dienerlab/2026_strain_course), a genome-scale metabolic model of an organism or community that the file does not name: 11 reactions and 9 genes.

1. L-Leucine:2-oxoglutarate aminotransferase, EC 2.6.1.6, 2.6.1.42
   2-Oxoglutarate + L-Leucine <=> L-Glutamate + 4MOP  (cytosol)
   Genes: PRDB01000001_1_381 or PRDB01000001_1_549 or PRDB01000017_1_79

2. L-Valine:2-oxoglutarate aminotransferase, EC 2.6.1.6, 2.6.1.42
   2-Oxoglutarate + L-Valine <=> L-Glutamate + 3-Methyl-2-oxobutanoate  (cytosol)
   Genes: PRDB01000001_1_381 or PRDB01000001_1_549 or PRDB01000017_1_79

3. L-Isoleucine:2-oxoglutarate aminotransferase, EC 2.6.1.6, 2.6.1.42
   2-Oxoglutarate + L-Isoleucine <=> L-Glutamate + 3MOP  (cytosol)
   Genes: PRDB01000001_1_381 or PRDB01000001_1_549 or PRDB01000017_1_79

4. (S)-3-methyl-2-oxopentanoate:NAD+ 2-oxidoreductase (CoA-methylbutanoylating), EC 1.2.1.25
   NAD + CoA + 3MOP => CO2 + NADH + 2-Methylbutyryl-CoA  (cytosol)
   Genes: PRDB01000008_1_26 and PRDB01000022_1_48

5. 3-methyl-2-oxobutanoate:NAD+ oxidoreductase (CoA-mehtylpropanoylating), EC 1.2.1.25
   NAD + CoA + 3-Methyl-2-oxobutanoate => CO2 + NADH + Isobutyryl-CoA  (cytosol)
   Genes: PRDB01000008_1_26 and PRDB01000022_1_48

6. 4-methyl-2-oxopentanoate:NAD+ oxidoreductase (CoA-mehtylpropanoylating), EC 1.2.1.25
   NAD + CoA + 4MOP => CO2 + NADH + Isovaleryl-CoA  (cytosol)
   Genes: PRDB01000008_1_26 and PRDB01000022_1_48

7. 3-Methylbutanoyl-CoA:(acceptor) 2,3-oxidoreductase, EC 1.3.8.7
   H+ + FAD + Isovaleryl-CoA => FADH2 + Dimethylacryloyl-CoA  (cytosol)
   Genes: PRDB01000001_1_669 or PRDB01000006_1_14

8. 3-Methylcrotonoyl-CoA:carbon-dioxide ligase (ADP-forming), EC 6.4.1.4
   ATP + H2CO3 + Dimethylacryloyl-CoA => Phosphate + H+ + ADP + 3-Methylglutaconyl-CoA  (cytosol)
   Genes: PRDB01000004_1_304 or PRDB01000007_1_177

9. (S)-3-Hydroxy-3-methylglutaryl-CoA hydro-lyase (trans-3-methylglutaconyl-CoA-forming), EC 4.2.1.18
   HMG-CoA <=> H2O + 3-Methylglutaconyl-CoA  (cytosol)

10. (S)-3-hydroxy-3-methylglutaryl-CoA acetoacetate-lyase (acetyl-CoA-forming), EC 4.1.3.4
   HMG-CoA => Acetyl-CoA + Acetoacetate  (cytosol)

11. 3-hydroxy-3-(4-methylpent-3-en-1-yl)glutaryl-CoA acetate-lyase (7-methyl-3-oxooct-6-enoyl-CoA-forming), EC 4.1.3.4
   3-Hydroxy-3-(4-methylpent-3-en-1-yl)glutaryl-CoA <=> Acetate + 7-Methyl-3-oxo-6-octenoyl-CoA  (cytosol)

Genes: PRDB01000001_1_381, PRDB01000001_1_549, PRDB01000017_1_79, PRDB01000008_1_26, PRDB01000022_1_48, PRDB01000001_1_669, PRDB01000006_1_14, PRDB01000004_1_304, PRDB01000007_1_177

Subsystem: L-leucine degradation I